A KEGG organism pathway
Organism: Synechococcus elongatus UTEX 2973 (Prokaryotes > Bacteria > Cyanobacteriota > Synechococcus)
Projected from a reference pathway through KEGG orthologs, so not all of it need apply to this organism.

[Reactions]
* UDP-N-acetyl-alpha-D-glucosamine => UDP-3-O-(3-hydroxytetradecanoyl)-N-acetylglucosamine. (3R)-3-Hydroxytetradecanoyl-[acyl-carrier protein] + UDP-N-acetyl-alpha-D-glucosamine <=> Acyl-carrier protein + UDP-3-O-(3-hydroxytetradecanoyl)-N-acetylglucosamine (R04567, EC 2.3.1.129). Catalysed by UDP-N-acetylglucosamine acyltransferase: M744_12060, M744_04405.
* UDP-3-O-(3-hydroxytetradecanoyl)-N-acetylglucosamine => UDP-3-O-(3-hydroxytetradecanoyl)-D-glucosamine. UDP-3-O-(3-hydroxytetradecanoyl)-N-acetylglucosamine + H2O <=> UDP-3-O-(3-hydroxytetradecanoyl)-D-glucosamine + Acetate (R04587, EC 3.5.1.108). Catalysed by UDP-3-O-[3-hydroxymyristoyl] N-acetylglucosamine deacetylase: M744_12070.
* UDP-3-O-(3-hydroxytetradecanoyl)-D-glucosamine => UDP-2,3-bis(3-hydroxytetradecanoyl)glucosamine. UDP-3-O-(3-hydroxytetradecanoyl)-D-glucosamine + (3R)-3-Hydroxytetradecanoyl-[acyl-carrier protein] <=> UDP-2,3-bis(3-hydroxytetradecanoyl)glucosamine + Acyl-carrier protein (R04550, EC 2.3.1.191). Catalysed by UDP-3-O-[3-hydroxymyristoyl] glucosamine N-acyltransferase: M744_09325.
* UDP-2,3-bis(3-hydroxytetradecanoyl)glucosamine + Lipid X => Lipid A disaccharide. UDP-2,3-bis(3-hydroxytetradecanoyl)glucosamine + Lipid X <=> UDP + Lipid A disaccharide (R04606, EC 2.4.1.182). Catalysed by lipid-A-disaccharide synthase: M744_12055.
* D-Arabinose 5-phosphate => 3-Deoxy-D-manno-octulosonate 8-phosphate. 3-Deoxy-D-manno-octulosonate 8-phosphate + Orthophosphate <=> Phosphoenolpyruvate + D-Arabinose 5-phosphate + H2O (R03254, EC 2.5.1.55). Catalysed by 2-dehydro-3-deoxyphosphooctonate aldolase (KDO 8-P synthase): M744_04855.
* 3-Deoxy-D-manno-octulosonate 8-phosphate => 3-Deoxy-D-manno-octulosonate. 3-Deoxy-D-manno-octulosonate 8-phosphate + H2O <=> 3-Deoxy-D-manno-octulosonate + Orthophosphate (R03350, EC 3.1.3.45). Catalysed by 3-deoxy-D-manno-octulosonate 8-phosphate phosphatase (KDO 8-P phosphatase): M744_04860.
* 3-Deoxy-D-manno-octulosonate => CMP-3-deoxy-D-manno-octulosonate. CTP + 3-Deoxy-D-manno-octulosonate <=> Diphosphate + CMP-3-deoxy-D-manno-octulosonate (R03351, EC 2.7.7.38). Catalysed by 3-deoxy-manno-octulosonate cytidylyltransferase (CMP-KDO synthetase): M744_04850.
* D-glycero-beta-D-manno-Heptose 7-phosphate => D-glycero-beta-D-manno-Heptose 1,7-bisphosphate. ATP + D-glycero-beta-D-manno-Heptose 7-phosphate <=> ADP + D-glycero-beta-D-manno-Heptose 1,7-bisphosphate (R05646, EC 2.7.1.167). Catalysed by D-glycero-beta-D-manno-heptose-7-phosphate kinase: M744_04575.
* D-glycero-beta-D-manno-Heptose 1-phosphate => ADP-D-glycero-beta-D-manno-heptose. ATP + D-glycero-beta-D-manno-Heptose 1-phosphate <=> Diphosphate + ADP-D-glycero-beta-D-manno-heptose (R05644, EC 2.7.7.70). Catalysed by D-glycero-beta-D-manno-heptose 1-phosphate adenylyltransferase: M744_07015.
* D-Arabinose 5-phosphate <=> D-Ribulose 5-phosphate (R01530, EC 5.3.1.13). Catalysed by arabinose-5-phosphate isomerase: M744_04845.

Name of this pathway: Lipopolysaccharide biosynthesis - Synechococcus elongatus UTEX 2973
KEGG pathway syu00540
Class: Metabolism > Glycan biosynthesis and metabolism
